Lysine metabolism in an organism or community that the file does not name
Subsystem of SRR9221912.asm1 (Gibbons-Lab/2021_microbiome_course_data), a genome-scale metabolic model of an organism or community that the file does not name. It holds 6 reactions and 1 gene.
The model file names no subsystems; reactions are grouped by the subsystem or pathway that their identifiers have in BiGG, VMH, KEGG or MetaCyc, so a group may be only a fragment of its pathway.

- L-Lysine ⇌ D-Lysine in the cytosol. Lysine racemase (EC 5.1.1.5, 5.1.1.9), encoded by k141_28_156.
- 2-Oxoglutarate + D-Lysine ⇌ 6-Amino-2-oxohexanoate + D-Glutamate in the cytosol. D Lysine2 oxoglutarate aminotransferase, no gene assigned.
- 6-Amino-2-oxohexanoate → Delta1-Piperideine-2-carboxylate + H2O in the cytosol. PPD2CSPp spontaneous cyclization reaction, spontaneous (no gene).
- Delta1-Piperideine-2-carboxylate + H+ + NADPH → L-pipecolic acid; piperidine-2-carboxylic acid + NADP+ in the cytosol. L PipecolateNADP 2 oxidoreductase (EC 1.5.1.1, 1.5.1.21, 1.5.1.25), no gene assigned.
- L-pipecolic acid; piperidine-2-carboxylic acid + O2 → Hydrogen peroxide + H+ + 2,3,4,5-Tetrahydropyridine-2-carboxylate in the cytosol. L Pipecolateoxygen 1 6 oxidoreductase (EC 1.5.3.7), no gene assigned.
- H2O + H+ + 2,3,4,5-Tetrahydropyridine-2-carboxylate ⇌ L 2 Aminoadipate 6 semialdehyde in the cytosol. AAPSAS (EC 1.2.1.31, 1.4.1.18), spontaneous (no gene).